starch biosynthesis in Streptococcus parasanguinis ATCC 15912
Subsystem of Generated by homology with MetaCyc database (JunGeng/Microbiota-D3), a genome-scale metabolic model of Streptococcus parasanguinis ATCC 15912. It holds 3 reactions and 3 genes.

reaction | equation | compartment | EC | gene rule | PMID
GLUC1PADENYLTRANS-RXN: ADP-glucose pyrophosphorylase;glucose 1-phosphate adenylyltransferase;glucose-1-phosphate adenylyltransferase | ATP + alpha-D-glucopyranose 1-phosphate + H+ → ADP-alpha-D-glucose + diphosphate | system | 2.7.7.27 | HMPREF0833_RS01065 [WP_013903315.1] | -
PHOSPHOGLUCMUT-RXN: phosphoglucomutase;alpha-phosphoglucomutase | alpha-D-glucopyranose 1-phosphate ⇌ D-glucose-6-phosphate | system | 5.4.2.2 | HMPREF0833_RS02330 [WP_013903528.1] | -
PGLUCISOM-RXN: phosphohexose isomerase;phosphoglucose isomerase;glucose-6-phosphate isomerase;Glucose-6-phosphate isomerase;glucose 6-phosphate isomerase | D-glucose-6-phosphate ⇌ beta-D-fructofuranose 6-phosphate | system | 5.3.1.9 | HMPREF0833_RS06580 [WP_003002120.1] | -

Genes: HMPREF0833_RS01065, HMPREF0833_RS02330, HMPREF0833_RS06580